Glutathione metabolism in Staphylococcus aureus M0892
Subsystem of AGORA2 Staphylococcus aureus M0892, a genome-scale metabolic model of Staphylococcus aureus M0892, version 2.01. It holds 6 reactions and 4 genes.

- L-3-Cyanoalanine + L-glutamate + H+ ⇌ gamma-Glutamyl-beta-cyanoalanine + H2O in the cytosol. (5-Glutamyl)-peptide:amino-acid 5-glutamyltransferase (EC 2.3.2.2), encoded by B468_RS04850.
- L-3-Cyanoalanine + L-glutamate + 2 H+ → gamma-Glutamyl-3-aminopropiononitrile + CO2 + H2O in the cytosol. (5-Glutamyl)-peptide:amino-acid 5-glutamyltransferase (EC 2.3.2.2), encoded by B468_RS04850.
- L-cysteinylglycine + H2O → L-cysteine + Glycine in the cytosol. Alanyl Aminopeptidase (Cys-Gly) (EC 3.4.11.1, 3.4.11.2, 3.4.11.23, 3.4.13.-, 3.4.13.18), encoded by B468_RS13450 or B468_RS08300 or B468_RS11505.
- ATP + L-cysteine + L-glutamate → ADP + gamma-L-Glutamyl-L-cysteine + H+ + phosphate in the cytosol. Gamma-Glutamylcysteine Synthetase (EC 6.3.2.2), no gene assigned.
- ATP + gamma-L-Glutamyl-L-cysteine + Glycine → ADP + Reduced glutathione + H+ + phosphate in the cytosol. Glutathione Synthetase (EC 6.3.2.3), no gene assigned.
- L-cysteinylglycine + L-glutamate → Reduced glutathione + H2O in the cytosol. Gamma-glutamyltransferase (EC 2.3.2.2), encoded by B468_RS04850.

Genes: B468_RS04850, B468_RS13450, B468_RS08300, B468_RS11505